762948.4 (emmamglass/PATHGENN): Terpenoid backbone biosynthesis
Organism: Rothia dentocariosa ATCC 17931
12 reactions and 12 genes.
The model file names no subsystems; reactions are grouped by the subsystem or pathway that their identifiers have in BiGG, VMH, KEGG or MetaCyc, so a group may be only a fragment of its pathway.
The model names genes by KEGG entries, such as rdn:HMPREF0733_11540. These are probably homologs, not this organism's own genes.

1. 1-Deoxy-D-xylulose-5-phosphate isomeroreductase, EC 1.1.1.267
   2-C-methyl-D-erythritol4-phosphate + NADP ⇌ NADPH + H+ + 1-deoxy-D-xylulose5-phosphate  (cytosol)
   Genes: rdn:HMPREF0733_11540 or psim:KR76_10670

2. (E)-4-hydroxy-3-methylbut-2-en-1-yl-diphosphate:oxidized ferredoxin, EC 1.17.7.1
   2-C-methyl-D-erythritol2-4-cyclodiphosphate + 2 H+ + 2 Reducedferredoxin ⇌ H2O + 1-Hydroxy-2-methyl-2-butenyl 4-diphosphate + 2 Oxidizedferredoxin  (cytosol)
   Genes: rdn:HMPREF0733_11542

3. (E)-4-hydroxy-3-methylbut-2-en-1-yl diphosphate reductase, EC 1.17.1.2
   1-Hydroxy-2-methyl-2-butenyl 4-diphosphate + NADH + H+ → DMAPP + H2O + NAD  (cytosol)
   Genes: rdn:HMPREF0733_10200 or mtho:MOTHE_c13140 or sth:STH1670

4. (2E,6E)-farnesyl diphosphate synthetase, EC 2.5.1.1
   Isopentenyldiphosphate + DMAPP → PPi + H+ + Geranyldiphosphate  (cytosol)
   Genes: rdn:HMPREF0733_11659

5. Z-farnesyl diphosphate synthase, EC 2.5.1.68
   Isopentenyldiphosphate + Geranyldiphosphate → (2Z,6E)-Farnesyl diphosphate + PPi + H+  (cytosol)
   Genes: rdn:HMPREF0733_11386

6. (2E,6E)-farnesyl diphosphate synthase, EC 2.5.1.10
   Isopentenyldiphosphate + Geranyldiphosphate → PPi + H+ + Farnesyldiphosphate  (cytosol)
   Genes: rdn:HMPREF0733_11659

7. Heppp Synthase, EC 2.5.1.30
   Farnesyldiphosphate + 4 Isopentenyldiphosphate → all-trans-Heptaprenyl diphosphate + 4 PPi + 4 H+  (cytosol)
   Genes: rdn:HMPREF0733_10406

8. Trans,Trans-Farnesyl-Diphosphate:Isopentenyl-Diphosphate Farnesyltranstransferase, EC 2.5.1.29
   Isopentenyldiphosphate + Farnesyldiphosphate → Geranylgeranyl diphosphate + PPi + H+  (cytosol)
   Genes: rdn:HMPREF0733_11659

9. (E)-4-hydroxy-3-methylbut-2-en-1-yl diphosphate reductase, EC 1.17.1.2
   NADPH + H+ + 1-Hydroxy-2-methyl-2-butenyl 4-diphosphate → H2O + NADP + Isopentenyldiphosphate  (cytosol)
   Genes: rdn:HMPREF0733_10200 or mtho:MOTHE_c13140 or sth:STH1670

10. Di-Trans,Poly-Cis-Decaprenyl-Diphosphate:Isopentenyl-Diphosphate, EC 2.5.1.31
   trans,trans,cis-Geranylgeranyl diphosphate + 7 Isopentenyldiphosphate → Bactoprenyl diphosphate + 7 PPi + 7 H+  (cytosol)
   Genes: rdn:HMPREF0733_11919

11. 2-C-methyl-D-erythritol 2,4-cyclodiphosphate synthase, EC 4.6.1.12
   CMP + 2-C-methyl-D-erythritol2-4-cyclodiphosphate → 2-phospho-4--cytidine5-diphospho-2-C-methyl-D-erythritol  (cytosol)
   Genes: rdn:HMPREF0733_11268

12. Cdp-Me Kinase, EC 2.7.1.148
   4--cytidine5-diphospho-2-C-methyl-D-erythritol + ATP ⇌ ADP + H+ + 2-phospho-4--cytidine5-diphospho-2-C-methyl-D-erythritol  (cytosol)
   Genes: rdn:HMPREF0733_11408